A KEGG organism pathway
Organism: Salinicola sp. JS01 (Prokaryotes > Bacteria > other Gammaproteobacteria > Salinicola) (part 7 of 8)
The steps and any description are KEGG's general ones. This genome's genes are matched to them by orthology.

## Further reactions
* Heme <=> Heme O. Heme + H2O + trans,trans-Farnesyl diphosphate <=> Heme O + Diphosphate (R07411, EC 2.5.1.141). Catalysed by heme o synthase: cyoE (QO259_08510).
* Hydroxyproline <=> L-1-Pyrroline-3-hydroxy-5-carboxylate. Hydroxyproline + NAD+ <=> L-1-Pyrroline-3-hydroxy-5-carboxylate + NADH + H+ (R03291, EC 1.5.1.2). Catalysed by pyrroline-5-carboxylate reductase: proC.
* Hydroxyproline <=> L-1-Pyrroline-3-hydroxy-5-carboxylate. Hydroxyproline + NADP+ <=> L-1-Pyrroline-3-hydroxy-5-carboxylate + NADPH + H+ (R03293, EC 1.5.1.2). Catalysed by pyrroline-5-carboxylate reductase: proC.
* alpha-D-Ribose 1-phosphate <=> D-Ribose 5-phosphate (R01057, EC 5.4.2.2, 5.4.2.7). Catalysed by phosphoglucomutase: pgm; phosphopentomutase: QO259_03415; phosphomannomutase / phosphoglucomutase: QO259_14725.
* UMP <=> UTP. UTP + H2O <=> UMP + Diphosphate (R00662, EC 3.6.1.9). Catalysed by nucleoside triphosphate diphosphatase: mazG.
* UMP <=> Uridine. UMP + H2O <=> Uridine + Orthophosphate (R00963, EC 3.1.3.5). Catalysed by 5'-nucleotidase: QO259_16600; 5'/3'-nucleotidase: surE.
* UMP <=> Uracil. UMP + Diphosphate <=> Uracil + 5-Phospho-alpha-D-ribose 1-diphosphate (R00966, EC 2.4.2.9). Catalysed by uracil phosphoribosyltransferase: upp (QO259_09440).
* UMP <=> Uracil. UMP + H2O <=> Uracil + D-Ribose 5-phosphate (R12955, EC 3.2.2.10). Catalysed by pyrimidine/purine-5'-nucleotide nucleosidase: ppnN.
* Riboflavin <=> FMN. FMN + H2O <=> Riboflavin + Orthophosphate (R00548, EC 3.1.3.102). Catalysed by FMN hydrolase / 5-amino-6-(5-phospho-D-ribitylamino)uracil phosphatase: QO259_19850.
* Thiamin diphosphate <=> Thiamin monophosphate. Thiamin diphosphate + H2O <=> Thiamin monophosphate + Orthophosphate (R00615, EC 3.6.1.-). Catalysed by ribosome biogenesis GTPase / thiamine phosphate phosphatase: rsgA.
* Thiamin diphosphate <=> Thiamin triphosphate. Thiamin diphosphate + ADP <=> Thiamin triphosphate + AMP (R11319, EC 2.7.4.3). Catalysed by adenylate kinase: adk.
* Inositol 1-phosphate <=> myo-Inositol. Inositol 1-phosphate + H2O <=> myo-Inositol + Orthophosphate (R01185, EC 3.1.3.25). Catalysed by myo-inositol-1(or 4)-monophosphatase: QO259_08185, QO259_12425.
* myo-Inositol <=> 2,4,6/3,5-Pentahydroxycyclohexanone. myo-Inositol + NAD+ <=> 2,4,6/3,5-Pentahydroxycyclohexanone + NADH + H+ (R01183, EC 1.1.1.18). Catalysed by myo-inositol 2-dehydrogenase / D-chiro-inositol 1-dehydrogenase: iolG (QO259_12885).
* 2,4,6/3,5-Pentahydroxycyclohexanone <=> 3D-3,5/4-Trihydroxycyclohexane-1,2-dione. 2,4,6/3,5-Pentahydroxycyclohexanone <=> 3D-3,5/4-Trihydroxycyclohexane-1,2-dione + H2O (R02782, EC 4.2.1.44). Catalysed by inosose dehydratase: iolE (QO259_12925).
* 3D-3,5/4-Trihydroxycyclohexane-1,2-dione <=> 5-Deoxy-D-glucuronate. 3D-3,5/4-Trihydroxycyclohexane-1,2-dione + H2O <=> 5-Deoxy-D-glucuronate (R08603, EC 3.7.1.22). Catalysed by 3D-(3,5/4)-trihydroxycyclohexane-1,2-dione acylhydrolase (decyclizing): iolD (QO259_12920).
* 5-Deoxy-D-glucuronate <=> 2-Deoxy-5-keto-D-gluconic acid (R08503, EC 5.3.1.30). Catalysed by 5-deoxy-glucuronate isomerase: iolB (QO259_12880).
* Menaquinone <=> Menaquinol. Menaquinone + H+ + NADH <=> Menaquinol + NAD+ (R02964, EC 1.6.5.2). Catalysed by NAD(P)H dehydrogenase (quinone): QO259_13865; NAD(P)H dehydrogenase (quinone): wrbA (QO259_05085), wrbA (QO259_08595).
* 4-Hydroxybenzoate <=> 4-Hydroxybenzaldehyde. 4-Hydroxybenzaldehyde + NAD+ + H2O <=> 4-Hydroxybenzoate + NADH + H+ (R01293, EC 1.2.1.28). Catalysed by benzaldehyde dehydrogenase (NAD): QO259_02570.
* 4-Hydroxybenzoate <=> 3,4-Dihydroxybenzoate. 4-Hydroxybenzoate + Oxygen + NADPH + H+ <=> 3,4-Dihydroxybenzoate + NADP+ + H2O (R01298, EC 1.14.13.2). Catalysed by p-hydroxybenzoate 3-monooxygenase: pobA (QO259_01890).
* 2-Polyprenyl-6-methoxyphenol <=> 2-Polyprenyl-6-methoxy-1,4-benzoquinone. 2-Polyprenyl-6-methoxyphenol + Oxygen <=> 2-Polyprenyl-6-methoxy-1,4-benzoquinone + H2O (R08773, EC 1.14.13.-). Catalysed by 2-octaprenyl-6-methoxyphenol hydroxylase: ubiH.
* 2-Polyprenyl-6-methoxy-1,4-benzoquinone <=> 2-Polyprenyl-3-methyl-6-methoxy-1,4-benzoquinone. 2-Polyprenyl-6-methoxy-1,4-benzoquinone + S-Adenosyl-L-methionine <=> 2-Polyprenyl-3-methyl-6-methoxy-1,4-benzoquinone + S-Adenosyl-L-homocysteine (R08774). Catalysed by demethylmenaquinone methyltransferase / 2-methoxy-6-polyprenyl-1,4-benzoquinol methylase: ubiE.
* 2-Polyprenyl-3-methyl-6-methoxy-1,4-benzoquinone <=> 2-Polyprenyl-3-methyl-5-hydroxy-6-methoxy-1,4-benzoquinone. 2-Polyprenyl-3-methyl-6-methoxy-1,4-benzoquinone + Reduced acceptor + Oxygen <=> 2-Polyprenyl-3-methyl-5-hydroxy-6-methoxy-1,4-benzoquinone + Acceptor + H2O (R08775, EC 1.14.13.-). Catalysed by 3-demethoxyubiquinol 3-hydroxylase: coq7.
* Links Ubiquinol and Ubiquinone. 2 Ubiquinol + Oxygen + 4 H+ <=> 2 Ubiquinone + 2 H2O + 4 H+ (R11325, EC 7.1.1.7). Catalysed by cytochrome bd ubiquinol oxidase subunit I: QO259_09085; cytochrome bd ubiquinol oxidase subunit II: cydB (QO259_09080).
* Links Ubiquinol and Ubiquinone. 2 Ubiquinol + Oxygen + 8 H+ <=> 2 Ubiquinone + 2 H2O + 8 H+ (R11335, EC 7.1.1.3). Catalysed by cytochrome o ubiquinol oxidase subunit II: cyoA (QO259_08530); cytochrome o ubiquinol oxidase subunit I: cyoB (QO259_08525).
* L-Homocysteine <=> L-Methionine. S-Methyl-L-methionine + L-Homocysteine <=> 2 L-Methionine (R11063, EC 2.1.1.10). Catalysed by homocysteine S-methyltransferase: mmuM (QO259_05035).
* meso-2,6-Diaminoheptanedioate <=> UDP-N-acetylmuramoyl-L-alanyl-gamma-D-glutamyl-meso-2,6-diaminopimelate. ATP + UDP-N-acetylmuramoyl-L-alanyl-D-glutamate + meso-2,6-Diaminoheptanedioate <=> ADP + Orthophosphate + UDP-N-acetylmuramoyl-L-alanyl-gamma-D-glutamyl-meso-2,6-diaminopimelate (R02788, EC 6.3.2.13). Catalysed by UDP-N-acetylmuramoyl-L-alanyl-D-glutamate--2,6-diaminopimelate ligase: QO259_06245.
* UDP-N-acetylmuramoyl-L-alanyl-gamma-D-glutamyl-meso-2,6-diaminopimelate <=> UDP-N-acetylmuramoyl-L-alanyl-D-glutamyl-6-carboxy-L-lysyl-D-alanyl-D-alanine. ATP + UDP-N-acetylmuramoyl-L-alanyl-gamma-D-glutamyl-meso-2,6-diaminopimelate + D-Alanyl-D-alanine <=> ADP + Orthophosphate + UDP-N-acetylmuramoyl-L-alanyl-D-glutamyl-6-carboxy-L-lysyl-D-alanyl-D-alanine (R04617, EC 6.3.2.10). Catalysed by UDP-N-acetylmuramoyl-tripeptide--D-alanyl-D-alanine ligase: murF (QO259_06250).
* UDP-N-acetylmuramoyl-L-alanyl-D-glutamyl-6-carboxy-L-lysyl-D-alanyl-D-alanine <=> Undecaprenyl-diphospho-N-acetylmuramoyl-L-alanyl-D-glutamyl-meso-2,6-diaminopimeloyl-D-alanyl-D-alanine. UDP-N-acetylmuramoyl-L-alanyl-D-glutamyl-6-carboxy-L-lysyl-D-alanyl-D-alanine + di-trans,poly-cis-Undecaprenyl phosphate <=> UMP + Undecaprenyl-diphospho-N-acetylmuramoyl-L-alanyl-D-glutamyl-meso-2,6-diaminopimeloyl-D-alanyl-D-alanine (R05630, EC 2.7.8.13). Catalysed by phospho-N-acetylmuramoyl-pentapeptide-transferase: mraY (QO259_06255).
* Undecaprenyl-diphospho-N-acetylmuramoyl-L-alanyl-D-glutamyl-meso-2,6-diaminopimeloyl-D-alanyl-D-alanine <=> Undecaprenyl-diphospho-N-acetylmuramoyl-(N-acetylglucosamine)-L-alanyl-D-glutamyl-meso-2,6-diaminopimeloyl-D-alanyl-D-alanine. Undecaprenyl-diphospho-N-acetylmuramoyl-L-alanyl-D-glutamyl-meso-2,6-diaminopimeloyl-D-alanyl-D-alanine + UDP-N-acetyl-alpha-D-glucosamine <=> Undecaprenyl-diphospho-N-acetylmuramoyl-(N-acetylglucosamine)-L-alanyl-D-glutamyl-meso-2,6-diaminopimeloyl-D-alanyl-D-alanine + UDP (R05032, EC 2.4.1.227). Catalysed by UDP-N-acetylglucosamine--N-acetylmuramyl-(pentapeptide) pyrophosphoryl-undecaprenol N-acetylglucosamine transferase: murG (QO259_06270).
* UDP-glucose <=> D-Glucose 1-phosphate. UDP-glucose + H2O <=> UMP + D-Glucose 1-phosphate (R00287, EC 3.6.1.9). Catalysed by nucleoside triphosphate diphosphatase: mazG.
* Sucrose <=> D-Glucose + D-Fructose. Sucrose + H2O <=> D-Fructose + D-Glucose (R00801, EC 3.2.1.20). Catalysed by alpha-glucosidase: QO259_02820, QO259_15800.
* alpha,alpha-Trehalose <=> D-Glucose. alpha,alpha-Trehalose + H2O <=> 2 D-Glucose (R00010, EC 3.2.1.28). Catalysed by alpha,alpha-trehalase: treF (QO259_03350).
* D-Glucuronolactone <=> D-Glucarate. D-Glucuronolactone + NAD+ + 2 H2O <=> D-Glucarate + NADH + H+ (R02957, EC 1.2.1.3). Catalysed by aldehyde dehydrogenase (NAD+): QO259_11145.
* D-Glucarate <=> 5-Dehydro-4-deoxy-D-glucarate. D-Glucarate <=> 5-Dehydro-4-deoxy-D-glucarate + H2O (R02752, EC 4.2.1.40). Catalysed by glucarate dehydratase: QO259_10905.
* 5-Dehydro-4-deoxy-D-glucarate <=> 2,5-Dioxopentanoate. 5-Dehydro-4-deoxy-D-glucarate <=> 2,5-Dioxopentanoate + H2O + CO2 (R02279, EC 4.2.1.41). Catalysed by 5-dehydro-4-deoxyglucarate dehydratase: kdgD (QO259_16650).
* D-Glucarate <=> 2-Dehydro-3-deoxy-D-glucarate. D-Glucarate <=> 2-Dehydro-3-deoxy-D-glucarate + H2O (R08056, EC 4.2.1.40). Catalysed by glucarate dehydratase: QO259_10905.
* L-Lyxonate <=> 2-Dehydro-3-deoxy-L-arabinonate. L-Lyxonate <=> 2-Dehydro-3-deoxy-L-arabinonate + H2O (R12761, EC 4.2.1.176). Catalysed by L-lyxonate dehydratase: QO259_04960.
* 3-Dehydro-L-gulonate <=> 3-Dehydro-L-gulonate 6-phosphate. 3-Dehydro-L-gulonate + ATP <=> 3-Dehydro-L-gulonate 6-phosphate + ADP (R07127, EC 2.7.1.53). Catalysed by L-xylulokinase: QO259_02085.
* L-Xylulose <=> L-Xylulose 5-phosphate. ATP + L-Xylulose <=> ADP + L-Xylulose 5-phosphate (R01901, EC 2.7.1.53). Catalysed by L-xylulokinase: QO259_02085.
* L-Arabinonate <=> 2-Dehydro-3-deoxy-L-arabinonate. L-Arabinonate <=> 2-Dehydro-3-deoxy-L-arabinonate + H2O (R02522, EC 4.2.1.25). Catalysed by L-arabonate dehydrase: QO259_09570.
* O-Succinyl-L-homoserine <=> L-Homocysteine. O-Succinyl-L-homoserine + Hydrogen sulfide <=> L-Homocysteine + Succinate (R01288, EC 2.5.1.-). Catalysed by O-succinylhomoserine sulfhydrylase: QO259_10745.
* Indole-3-acetaldehyde <=> Indole-3-acetate. Indole-3-acetaldehyde + NAD+ + H2O <=> Indole-3-acetate + NADH + H+ (R02678, EC 1.2.1.3). Catalysed by aldehyde dehydrogenase (NAD+): QO259_11145.
* (Indol-3-yl)acetamide <=> Indole-3-acetate. (Indol-3-yl)acetamide + H2O <=> Indole-3-acetate + Ammonia (R03096, EC 3.5.1.4). Catalysed by amidase: QO259_16665.
* 4-Hydroxybenzoyl-CoA <=> 4-Hydroxybenzoate. 4-Hydroxybenzoyl-CoA + H2O <=> 4-Hydroxybenzoate + CoA (R01301, EC 3.1.2.23). Catalysed by 4-hydroxybenzoyl-CoA thioesterase: ybgC (QO259_08320).
* 3,4-Dihydroxyphenylacetaldehyde <=> 3,4-Dihydroxyphenylacetate. 3,4-Dihydroxyphenylacetaldehyde + NAD+ + H2O <=> 3,4-Dihydroxyphenylacetate + NADH + H+ (R03300, EC 1.2.1.39). Catalysed by phenylacetaldehyde dehydrogenase: QO259_17900.
* L-Formylkynurenine <=> Formylanthranilate. L-Formylkynurenine + H2O <=> Formylanthranilate + L-Alanine (R03936, EC 3.7.1.3). Catalysed by kynureninase: kynU.
* Formylanthranilate <=> Anthranilate. Formylanthranilate + H2O <=> Formate + Anthranilate (R00988, EC 3.5.1.9). Catalysed by arylformamidase: QO259_04640.
* Anthranilate <=> L-Kynurenine. L-Kynurenine + H2O <=> Anthranilate + L-Alanine (R00987, EC 3.7.1.3). Catalysed by kynureninase: kynU.
* 3-Hydroxyanthranilate <=> Cinnavalininate. 2 3-Hydroxyanthranilate + 4 Oxygen <=> Cinnavalininate + 2 Superoxide + 2 Hydrogen peroxide + 2 H+ (R02670, EC 1.11.1.21, 1.11.1.6). Catalysed by catalase: QO259_13540, QO259_18615; catalase-peroxidase: katG.
* Nicotinate D-ribonucleotide <=> Nicotinate. Nicotinate D-ribonucleotide + Diphosphate + ADP + Orthophosphate <=> Nicotinate + 5-Phospho-alpha-D-ribose 1-diphosphate + ATP + H2O + H+ (R01724, EC 6.3.4.21). Catalysed by nicotinate phosphoribosyltransferase: pncB (QO259_03275).
* Nicotinate <=> Nicotinamide. Nicotinamide + H2O <=> Nicotinate + Ammonia (R01268, EC 3.5.1.19). Catalysed by nicotinamidase/pyrazinamidase: QO259_12570.
* Nicotinate D-ribonucleotide <=> Deamino-NAD+. Deamino-NAD+ + H2O <=> AMP + Nicotinate D-ribonucleotide (R03004, EC 3.6.1.22, 3.6.1.9). Catalysed by NAD+ diphosphatase: nudC (QO259_08780); nucleoside triphosphate diphosphatase: mazG.
* Nicotinate D-ribonucleotide <=> Nicotinate D-ribonucleoside. Nicotinate D-ribonucleotide + H2O <=> Nicotinate D-ribonucleoside + Orthophosphate (R03346, EC 3.1.3.5). Catalysed by 5'-nucleotidase: QO259_16600; 5'/3'-nucleotidase: surE.
* Nicotinate D-ribonucleoside <=> Nicotinate. Nicotinate D-ribonucleoside + Orthophosphate <=> Nicotinate + alpha-D-Ribose 1-phosphate + H+ (R02295, EC 2.4.2.1). Catalysed by purine-nucleoside phosphorylase: deoD.
* NAD+ <=> NADP+. ATP + NAD+ <=> ADP + NADP+ (R00104, EC 2.7.1.23). Catalysed by NAD+ kinase: QO259_11115.
* NAD+ <=> NADP+. NADPH + NAD+ <=> NADP+ + NADH (R00112, EC 1.6.1.1). Catalysed by NAD(P) transhydrogenase: sthA (QO259_07395).
* NAD+ <=> Nicotinamide. NAD+ + Histone N6-acetyl-L-lysine + H2O <=> Nicotinamide + Histone-L-lysine + O-Acetyl-ADP-ribose + H+ (R10633, EC 2.3.1.286). Catalysed by NAD-dependent protein deacetylase/lipoamidase: QO259_12710.
* NAD+ <=> Nicotinamide. NAD+ + Protein N6-acetyl-L-lysine + H2O <=> Nicotinamide + Protein lysine + O-Acetyl-ADP-ribose + H+ (R10634, EC 2.3.1.286). Catalysed by NAD-dependent protein deacetylase/lipoamidase: QO259_12710.
* NAD+ <=> NADP+. NADPH + NAD+ + H+ <=> NADP+ + NADH + H+ (R13176, EC 7.1.1.1). Catalysed by proton-translocating NAD(P)+ transhydrogenase subunit alpha: QO259_10935; proton-translocating NAD(P)+ transhydrogenase subunit beta: QO259_10930.
* dGDP <=> dGTP. dGTP + Pyruvate <=> dGDP + Phosphoenolpyruvate (R01858, EC 2.7.1.40). Catalysed by pyruvate kinase: pyk.
* dGDP <=> dGMP. ATP + dGMP <=> ADP + dGDP (R02090, EC 2.7.4.8). Catalysed by guanylate kinase: gmk.
* dCDP <=> dCMP. ATP + dCMP <=> ADP + dCDP (R01665, EC 2.7.4.25). Catalysed by CMP/dCMP kinase: cmk.
* Links Enzyme N6-(lipoyl)lysine + 4-Methyl-2-oxopentanoate and [Dihydrolipoyllysine-residue (2-methylpropanoyl)transferase] S-(3-methylbutanoyl)dihydrolipoyllysine. 4-Methyl-2-oxopentanoate + Enzyme N6-(lipoyl)lysine <=> [Dihydrolipoyllysine-residue (2-methylpropanoyl)transferase] S-(3-methylbutanoyl)dihydrolipoyllysine + CO2 (R01702, EC 1.2.4.4). Catalysed by 2-oxoisovalerate dehydrogenase E1 component subunit alpha: QO259_18420; 2-oxoisovalerate dehydrogenase E1 component subunit beta: QO259_18415.
* 2-(alpha-D-Mannosyl)-3-phosphoglycerate <=> 2-O-(alpha-D-Mannosyl)-D-glycerate. 2-(alpha-D-Mannosyl)-3-phosphoglycerate + H2O <=> 2-O-(alpha-D-Mannosyl)-D-glycerate + Orthophosphate (R05790, EC 3.1.3.70). Catalysed by mannosyl-3-phosphoglycerate phosphatase: QO259_03920.
* L-Alanine <=> Pyruvate. L-Alanine + NAD+ + H2O <=> Pyruvate + Ammonia + NADH + H+ (R00396, EC 1.4.1.1). Catalysed by alanine dehydrogenase: ald (QO259_14625).
* L-Alanine <=> D-Alanine (R00401, EC 5.1.1.1). Catalysed by alanine racemase: alr (QO259_03685).
* Formate <=> CO2. Formate + NAD+ <=> H+ + CO2 + NADH (R00519, EC 1.17.1.9). Catalysed by formate dehydrogenase major subunit: fdnG (QO259_02125), fdhF (QO259_19985); formate dehydrogenase iron-sulfur subunit: QO259_19990; formate dehydrogenase subunit delta: QO259_19980; formate dehydrogenase subunit gamma: QO259_19995.
* 4-Guanidinobutanamide <=> 4-Guanidinobutanoate. 4-Guanidinobutanamide + H2O <=> 4-Guanidinobutanoate + Ammonia (R03180, EC 3.5.1.4). Catalysed by amidase: QO259_16665.
* 4-Guanidinobutanoate <=> 4-Aminobutanoate. 4-Guanidinobutanoate + H2O <=> 4-Aminobutanoate + Urea (R01990, EC 3.5.3.7). Catalysed by guanidinobutyrase: speB (QO259_12390).
* L-Arginine <=> D-Arginine (R00567, EC 5.1.1.10). Catalysed by amino-acid racemase: QO259_17020.
* 4-Guanidinobutanal <=> 4-Guanidinobutanoate. 4-Guanidinobutanal + NAD+ + H2O <=> 4-Guanidinobutanoate + NADH + H+ (R03177, EC 1.2.1.54). Catalysed by 4-guanidinobutyraldehyde dehydrogenase / NAD-dependent aldehyde dehydrogenase: QO259_03745.
* Indole <=> L-Tryptophan. L-Serine + Indole <=> L-Tryptophan + H2O (R00674, EC 4.2.1.20). Catalysed by tryptophan synthase alpha chain: trpA; tryptophan synthase beta chain: trpB.
* 3-Dehydroshikimate <=> Shikimate. Shikimate + NAD+ <=> 3-Dehydroshikimate + NADH + H+ (R06847, EC 1.1.1.24). Catalysed by quinate/shikimate dehydrogenase (NAD+): QO259_01825.
* Pyridoxal phosphate <=> Pyridoxamine phosphate. Pyridoxamine phosphate + H2O + Oxygen <=> Pyridoxal phosphate + Ammonia + Hydrogen peroxide (R00277, EC 1.4.3.5). Catalysed by pyridoxamine 5'-phosphate oxidase: pdxH.
* Pyridoxamine phosphate <=> Pyridoxamine. ATP + Pyridoxamine <=> ADP + Pyridoxamine phosphate (R02493, EC 2.7.1.35). Catalysed by pyridoxine kinase: pdxY.
* D-Gluconic acid <=> D-Glucono-1,5-lactone. D-Glucono-1,5-lactone + H2O <=> D-Gluconic acid (R01519, EC 3.1.1.17). Catalysed by gluconolactonase: QO259_14585, QO259_15325.
* D-Glucono-1,5-lactone <=> beta-D-Glucose. beta-D-Glucose + NAD+ <=> D-Glucono-1,5-lactone + NADH + H+ (R01520, EC 1.1.1.47). Catalysed by glucose 1-dehydrogenase: QO259_03355.
* D-Glucono-1,5-lactone <=> beta-D-Glucose. beta-D-Glucose + NADP+ <=> D-Glucono-1,5-lactone + NADPH + H+ (R01521, EC 1.1.1.47). Catalysed by glucose 1-dehydrogenase: QO259_03355.
* D-Glucono-1,5-lactone <=> D-Glucose. D-Glucose + Ubiquinone <=> D-Glucono-1,5-lactone + Ubiquinol (R06620, EC 1.1.5.2). Catalysed by quinoprotein glucose dehydrogenase: QO259_11125, QO259_15115.
* D-Gluconic acid <=> 6-Phospho-D-gluconate. ATP + D-Gluconic acid <=> ADP + 6-Phospho-D-gluconate (R01737, EC 2.7.1.12). Catalysed by gluconokinase: QO259_02805.
* Thymine <=> Thymidine. Thymidine + Orthophosphate <=> Thymine + 2-Deoxy-D-ribose 1-phosphate (R01570, EC 2.4.2.4). Catalysed by thymidine phosphorylase: deoA (QO259_03420).
* dTTP <=> dTMP. dTTP + H2O <=> dTMP + Diphosphate (R11323, EC 3.6.1.9). Catalysed by nucleoside triphosphate diphosphatase: mazG.
* dTMP <=> Thymine. dTMP + H2O <=> Thymine + 2-Deoxy-D-ribose 1-phosphate (R12956, EC 3.2.2.10). Catalysed by pyrimidine/purine-5'-nucleotide nucleosidase: ppnN.
* Thymidine <=> dTMP. dTMP + H2O <=> Thymidine + Orthophosphate (R01569, EC 3.1.3.5, 3.1.3.89). Catalysed by 5'-nucleotidase: QO259_16600; 5'/3'-nucleotidase: surE; 5'-nucleotidase: QO259_00695.
* 7,8-Diaminononanoate <=> 8-Amino-7-(carboxyamino)nonanoate. 7,8-Diaminononanoate + CO2 <=> 8-Amino-7-(carboxyamino)nonanoate (R12933, EC 6.3.3.3). Catalysed by dethiobiotin synthetase: bioD.
* 3-Oxopimeloyl-CoA <=> Glutaryl-CoA. 3-Oxopimeloyl-CoA + CoA <=> Glutaryl-CoA + Acetyl-CoA (R05586, EC 2.3.1.16). Catalysed by acetyl-CoA acyltransferase: fadA.
* Biotin <=> Biotinyl-5'-AMP. ATP + Biotin <=> Diphosphate + Biotinyl-5'-AMP (R01074, EC 6.3.4.15). Catalysed by BirA family transcriptional regulator, biotin operon repressor / biotin---[acetyl-CoA-carboxylase] ligase: QO259_00035.
* Biotinyl-5'-AMP <=> Holo-[carboxylase]. Biotinyl-5'-AMP + Apo-[carboxylase] <=> AMP + Holo-[carboxylase] (R05145, EC 6.3.4.15). Catalysed by BirA family transcriptional regulator, biotin operon repressor / biotin---[acetyl-CoA-carboxylase] ligase: QO259_00035.
* (S)-Allantoin <=> (R)(-)-Allantoin (R03925, EC 5.1.99.3). Catalysed by allantoin racemase: QO259_19320.
* (S)-Ureidoglycine <=> (S)-Ureidoglycolate. (S)-Ureidoglycine + H2O <=> (S)-Ureidoglycolate + Ammonia (R05554, EC 3.5.3.26). Catalysed by (S)-ureidoglycine aminohydrolase: QO259_19360.
* (S)-Ureidoglycolate <=> Urea. (S)-Ureidoglycolate <=> Glyoxylate + Urea (R00776, EC 4.3.2.3). Catalysed by ureidoglycolate lyase: QO259_19405.
* Urea <=> HCO3-. Urea + 2 H2O <=> HCO3- + 2 Ammonia (R13420, EC 3.5.1.5). Catalysed by urease subunit alpha: ureC (QO259_05410); urease subunit beta: QO259_05405; urease subunit gamma: QO259_05400.
* HCO3- <=> CO2. HCO3- + H+ <=> CO2 + H2O (R10092, EC 4.2.1.1). Catalysed by carbonic anhydrase: can (QO259_08485), QO259_14985; carbonic anhydrase: QO259_16440.
* Maltose <=> D-Glucose. Maltose + H2O <=> 2 D-Glucose (R00028, EC 3.2.1.20). Catalysed by alpha-glucosidase: QO259_02820, QO259_15800.
* Maltose <=> D-Glucose. Amylose + n D-Glucose <=> n Maltose (R05196, EC 2.4.1.25). Catalysed by 4-alpha-glucanotransferase: malQ.
* Tetrahydrobiopterin <=> 7,8-Dihydrobiopterin. Tetrahydrobiopterin + NADP+ <=> 7,8-Dihydrobiopterin + NADPH + H+ (R11765, EC 1.5.1.3). Catalysed by dihydrofolate reductase: QO259_04100.
* O-Acetyl-L-serine <=> S-Sulfo-L-cysteine. O-Acetyl-L-serine + Thiosulfate <=> S-Sulfo-L-cysteine + Acetate (R03132, EC 2.5.1.144). Catalysed by S-sulfo-L-cysteine synthase (O-acetyl-L-serine-dependent): cysM (QO259_07690).
* Ectoine <=> 5-Hydroxyectoine. Ectoine + 2-Oxoglutarate + Oxygen <=> 5-Hydroxyectoine + Succinate + CO2 (R08050, EC 1.14.11.55). Catalysed by ectoine hydroxylase: thpD (QO259_01370).
* Reduced FMN <=> Prenylated FMNH2. Dimethylallyl phosphate + Reduced FMN <=> Prenylated FMNH2 + Orthophosphate (R11225, EC 2.5.1.129). Catalysed by flavin prenyltransferase: QO259_07210.
* Formaldehyde <=> Formate. Formaldehyde + NAD+ + H2O <=> Formate + NADH + H+ (R00604, EC 1.2.1.46). Catalysed by glutathione-independent formaldehyde dehydrogenase: fdhA (QO259_04800).
* S-(Hydroxymethyl)glutathione <=> S-Formylglutathione. S-(Hydroxymethyl)glutathione + NAD+ <=> S-Formylglutathione + NADH + H+ (R06983, EC 1.1.1.284). Catalysed by S-(hydroxymethyl)glutathione dehydrogenase / alcohol dehydrogenase: QO259_04165.
* S-Formylglutathione <=> Formate. S-Formylglutathione + H2O <=> Formate + Glutathione (R00527, EC 3.1.2.12). Catalysed by S-formylglutathione hydrolase: fghA (QO259_04170).
* Methylamine <=> N-Methyl-L-glutamate. Methylamine + L-Glutamate <=> Ammonia + N-Methyl-L-glutamate (R01586, EC 2.1.1.21). Catalysed by methylamine---glutamate N-methyltransferase subunit A: QO259_04615; methylamine---glutamate N-methyltransferase subunit B: QO259_04620; methylamine---glutamate N-methyltransferase subunit C: QO259_04625.
* D-Galacturonate <=> D-Galactaro-1,5-lactone. D-Galacturonate + NAD+ <=> D-Galactaro-1,5-lactone + NADH + H+ (R10841, EC 1.1.1.203). Catalysed by uronate dehydrogenase: QO259_10880.
* Molybdoenzyme molybdenum cofactor <=> Guanylyl molybdenum cofactor. Molybdoenzyme molybdenum cofactor + GTP <=> Guanylyl molybdenum cofactor + Diphosphate (R11581, EC 2.7.7.77). Catalysed by molybdenum cofactor guanylyltransferase: mobA (QO259_09435).
* Molybdoenzyme molybdenum cofactor <=> Cytidylyl molybdenum cofactor. Molybdoenzyme molybdenum cofactor + CTP <=> Cytidylyl molybdenum cofactor + Diphosphate (R11582, EC 2.7.7.76). Catalysed by molybdenum cofactor cytidylyltransferase: QO259_13335.
* 5-Oxoproline <=> L-Glutamate. ATP + 5-Oxoproline + 2 H2O <=> ADP + Orthophosphate + L-Glutamate (R00251, EC 3.5.2.9). Catalysed by 5-oxoprolinase (ATP-hydrolysing) subunit A: QO259_04220.
* Propanoate <=> Propanoyl-CoA. ATP + Propanoate + CoA <=> ADP + Orthophosphate + Propanoyl-CoA (R00920, EC 6.2.1.13). Catalysed by acetate---CoA ligase (ADP-forming): QO259_02560.
* Propanoate <=> Propanoyl-CoA. ATP + Propanoate + CoA <=> AMP + Diphosphate + Propanoyl-CoA (R00925, EC 6.2.1.1, 6.2.1.17). Catalysed by acetyl-CoA synthetase: acs, QO259_18440, QO259_18485; propionyl-CoA synthetase: QO259_16315.
* D-Tagatose 6-phosphate <=> D-Tagatose 1,6-bisphosphate. D-Tagatose 6-phosphate + ATP <=> D-Tagatose 1,6-bisphosphate + ADP (R03236, EC 2.7.1.11). Catalysed by ATP-dependent phosphofructokinase / diphosphate-dependent phosphofructokinase: QO259_07200.
* myo-Inositol 4-phosphate <=> myo-Inositol. myo-Inositol 4-phosphate + H2O <=> myo-Inositol + Orthophosphate (R01186, EC 3.1.3.25). Catalysed by myo-inositol-1(or 4)-monophosphatase: QO259_08185, QO259_12425.
* Agmatine <=> N-Carbamoylputrescine. Agmatine + H2O <=> N-Carbamoylputrescine + Ammonia (R01416, EC 3.5.3.12). Catalysed by agmatine deiminase: aguA (QO259_12870).
* N-Carbamoylputrescine <=> Putrescine. N-Carbamoylputrescine + H2O <=> Putrescine + CO2 + Ammonia (R01152, EC 3.5.1.53). Catalysed by N-carbamoylputrescine amidase: QO259_07405.
* 4-Aminobutyraldehyde <=> 4-Aminobutanoate. 4-Aminobutyraldehyde + NADP+ + H2O <=> 4-Aminobutanoate + NADPH + H+ (R01986, EC 1.2.1.3). Catalysed by aldehyde dehydrogenase (NAD+): QO259_11145.
* 4-Aminobutyraldehyde <=> 4-Aminobutanoate. 4-Aminobutyraldehyde + NAD+ + H2O <=> 4-Aminobutanoate + NADH + H+ (R02549, EC 1.2.1.3, 1.2.1.-). Catalysed by aldehyde dehydrogenase (NAD+): QO259_11145; 4-guanidinobutyraldehyde dehydrogenase / NAD-dependent aldehyde dehydrogenase: QO259_03745.
* Agmatine <=> N1-[(S)-3-amino-3-carboxypropyl]agmatine. N1-[(S)-3-amino-3-carboxypropyl]agmatine + NADP+ + H2O <=> Agmatine + L-Aspartate 4-semialdehyde + NADPH + H+ (R13291, EC 1.5.1.55). Catalysed by carboxyaminopropylagmatine dehydrogenase: QO259_12145.
* N1-[(S)-3-amino-3-carboxypropyl]agmatine <=> N1-(3-Aminopropyl)agmatine. N1-[(S)-3-amino-3-carboxypropyl]agmatine <=> N1-(3-Aminopropyl)agmatine + CO2 (R13284, EC 4.1.1.127). Catalysed by carboxyaminopropylagmatine decarboxylase: nspC (QO259_12140).
* 5-Hydroxy-N-formylkynurenine <=> 5-Hydroxykynurenine. 5-Hydroxy-N-formylkynurenine + H2O <=> 5-Hydroxykynurenine + Formate (R04911, EC 3.5.1.9). Catalysed by arylformamidase: QO259_04640.
* 3,4-Dihydroxymandelaldehyde <=> 3,4-Dihydroxyphenylethyleneglycol. 3,4-Dihydroxyphenylethyleneglycol + NAD+ <=> 3,4-Dihydroxymandelaldehyde + NADH + H+ (R04880, EC 1.1.1.1). Catalysed by alcohol dehydrogenase: QO259_18210; S-(hydroxymethyl)glutathione dehydrogenase / alcohol dehydrogenase: QO259_04165.
* Creatinine <=> Creatine. Creatinine + H2O <=> Creatine (R01884, EC 3.5.2.10). Catalysed by creatinine amidohydrolase: QO259_05185.
* Creatinine <=> N-Methylhydantoin. Creatinine + H2O <=> N-Methylhydantoin + Ammonia (R02922, EC 3.5.4.21). Catalysed by cytosine/creatinine deaminase: QO259_10980.
* L-Glutamate 5-semialdehyde <=> L-Glutamate. L-Glutamate 5-semialdehyde + NAD+ + H2O <=> L-Glutamate + NADH + H+ (R00245, EC 1.2.1.88). Catalysed by RHH-type transcriptional regulator, proline utilization regulon repressor / proline dehydrogenase / delta 1-pyrroline-5-carboxylate dehydrogenase: putA.
* 3'-Phosphoadenylyl sulfate <=> Adenylyl sulfate. 3'-Phosphoadenylyl sulfate + H2O <=> Adenylyl sulfate + Orthophosphate (R00508, EC 3.1.3.7). Catalysed by 3'(2'), 5'-bisphosphate nucleotidase: cysQ (QO259_07960), cysQ (QO259_08055).
* Parapyruvate <=> Pyruvate. Parapyruvate <=> 2 Pyruvate (R00008, EC 4.1.3.17). Catalysed by 4-hydroxy-4-methyl-2-oxoglutarate aldolase: QO259_13015.
* Galactitol <=> D-Tagatose. Galactitol + NAD+ <=> D-Tagatose + NADH + H+ (R02928, EC 1.1.1.16). Catalysed by galactitol 2-dehydrogenase / sorbitol dehydrogenase: QO259_13090.
* D-Galactose <=> D-Galactono-1,4-lactone. D-Galactose + NAD+ <=> D-Galactono-1,4-lactone + NADH + H+ (R01094, EC 1.1.1.48). Catalysed by D-galactose 1-dehydrogenase: QO259_04195.
* D-Galactose <=> D-Galactono-1,4-lactone. D-Galactose + NADP+ <=> D-Galactono-1,4-lactone + NADPH + H+ (R01097, EC 1.1.1.48). Catalysed by D-galactose 1-dehydrogenase: QO259_04195.
* sn-Glycerol 3-phosphate <=> Glycerone phosphate. sn-Glycerol 3-phosphate + NAD+ <=> Glycerone phosphate + NADH + H+ (R00842, EC 1.1.1.94). Catalysed by glycerol-3-phosphate dehydrogenase (NAD(P)+): QO259_10925.
* sn-Glycerol 3-phosphate <=> Glycerone phosphate. sn-Glycerol 3-phosphate + NADP+ <=> Glycerone phosphate + NADPH + H+ (R00844, EC 1.1.1.94). Catalysed by glycerol-3-phosphate dehydrogenase (NAD(P)+): QO259_10925.
* sn-Glycerol 3-phosphate <=> Glycerol. ATP + Glycerol <=> ADP + sn-Glycerol 3-phosphate (R00847, EC 2.7.1.30). Catalysed by glycerol kinase: glpK (QO259_16770).
* sn-Glycerol 3-phosphate <=> Glycerone phosphate. sn-Glycerol 3-phosphate + FAD <=> Glycerone phosphate + FADH2 (R00848, EC 1.1.5.3). Catalysed by glycerol-3-phosphate dehydrogenase: QO259_02090, glpD (QO259_09540), glpD (QO259_16760).
* sn-Glycerol 3-phosphate <=> 1-Acyl-sn-glycerol 3-phosphate. Acyl phosphate + sn-Glycerol 3-phosphate <=> 1-Acyl-sn-glycerol 3-phosphate + Orthophosphate (R12241, EC 2.3.1.275). Catalysed by acyl phosphate:glycerol-3-phosphate acyltransferase: QO259_14890.
* 1-Organyl-2-lyso-sn-glycero-3-phosphocholine <=> 1-Radyl-2-acyl-sn-glycero-3-phosphocholine. 1-Radyl-2-acyl-sn-glycero-3-phosphocholine + H2O <=> 1-Organyl-2-lyso-sn-glycero-3-phosphocholine + Carboxylate (R07387, EC 3.1.1.4). Catalysed by phospholipase A1/A2: QO259_06495.
* 1,2-Diacyl-sn-glycerol <=> Phosphatidate. ATP + 1,2-Diacyl-sn-glycerol <=> ADP + Phosphatidate (R02240, EC 2.7.1.107). Catalysed by diacylglycerol kinase (ATP): QO259_13340.
* N-Acetyl-D-glucosamine 6-phosphate <=> D-Glucosamine 6-phosphate. N-Acetyl-D-glucosamine 6-phosphate + H2O <=> D-Glucosamine 6-phosphate + Acetate (R02059, EC 3.5.1.25). Catalysed by N-acetylglucosamine-6-phosphate deacetylase: QO259_11555.
* 3-(Methylthio)propanoate <=> 1,2-Dihydroxy-5-(methylthio)pent-1-en-3-one. 1,2-Dihydroxy-5-(methylthio)pent-1-en-3-one + Oxygen <=> 3-(Methylthio)propanoate + Formate + CO (R07363, EC 1.13.11.53). Catalysed by 1,2-dihydroxy-3-keto-5-methylthiopentene dioxygenase: QO259_15510.
* 1-Aminocyclopropane-1-carboxylate <=> 2-Oxobutanoate. 1-Aminocyclopropane-1-carboxylate + H2O <=> 2-Oxobutanoate + Ammonia (R00997, EC 3.5.99.7). Catalysed by 1-aminocyclopropane-1-carboxylate deaminase: QO259_16660.
* Phytic acid <=> D-myo-Inositol 1,2,4,5,6-pentakisphosphate. Phytic acid + H2O <=> D-myo-Inositol 1,2,4,5,6-pentakisphosphate + Orthophosphate (R03371, EC 3.1.3.8). Catalysed by 3-phytase: QO259_03865.
* CDP-diacylglycerol <=> Phosphatidylglycerophosphate. CDP-diacylglycerol + sn-Glycerol 3-phosphate <=> CMP + Phosphatidylglycerophosphate (R01801, EC 2.7.8.5). Catalysed by CDP-diacylglycerol---glycerol-3-phosphate 3-phosphatidyltransferase: pgsA (QO259_05265).

The pathway described above: Metabolic pathways - Salinicola sp. JS01
KEGG pathway sajs01100
